One subsystem of KBase model GCF_000178115.2, a genome-scale metabolic model of Ethanoligenens harbinense YUAN-3: 7 reactions and 6 genes.
The model file names no subsystems; reactions are grouped by the subsystem or pathway that their identifiers have in BiGG, VMH, KEGG or MetaCyc, so a group may be only a fragment of its pathway.

reaction | equation | compartment | EC | gene rule | PMID
Undecaprenyl-diphosphate phosphohydrolase | H2O + Bactoprenyl diphosphate -> Phosphate + 2 H+ + Undecaprenylphosphate | cytosol | 3.6.1.27 | ETHHA_RS09655 and ETHHA_RS05715 and ETHHA_RS12005 | -
UDPMurAc(oyl-L-Ala-D-gamma-Glu-L-Lys-D-Ala-D-Ala):undecaprenyl-phosphate phospho-N-acetylmuramoyl-pentapeptide-transferase | Undecaprenylphosphate + UDPMurAc(oyl-L-Ala-D-gamma-Glu-L-Lys-D-Ala-D-Ala) <-> UMP + MurAc(oyl-L-Ala-D-gamma-Glu-L-Lys-D-Ala-D-Ala)-diphospho- undecaprenol | cytosol | 2.7.8.13 | ETHHA_RS10300 | -
UDP-N-acetylmuramoyl-L-alanyl-gamma-D-glutamyl-meso-2,6-diaminopimeloyl-D-alanyl-D-alanine:undecaprenyl-phosphate phospho-N-acetylmuramoyl-pentapeptide-transferase | Undecaprenylphosphate + UDP-N-acetylmuramoyl-L-alanyl-D-glutamyl-6-carboxy-L-lysyl-D-alanyl- D-alanine <-> UMP + Undecaprenyl-diphospho-N-acetylmuramoyl-L-alanyl-D-glutamyl-meso-2-6-diaminopimeloyl-D-alanyl-D-alanine | cytosol | 2.7.8.13 | ETHHA_RS10300 | -
UDP-N-acetyl-D-glucosamine:undecaprenyl-diphospho-N-acetylmuramoyl-L-alanyl-gamma-D-glutamyl-meso-2,6-diaminopimeloyl-D-alanyl-D-alanine 4-beta-N-acetylglucosaminlytransferase | UDP-N-acetylglucosamine + Undecaprenyl-diphospho-N-acetylmuramoyl-L-alanyl-D-glutamyl-meso-2-6-diaminopimeloyl-D-alanyl-D-alanine <-> UDP + Undecaprenyl-diphospho-N-acetylmuramoyl--N-acetylglucosamine-L-ala-D-glu-meso-2-6-diaminopimeloyl-D-ala-D-ala | cytosol | 2.4.1.227 | ETHHA_RS02370 | -
Undecaprenyl-diphospho-N-acetylmuramoyl-(N-acetylglucosamine)- | ATP + NH3 + Undecaprenyl-diphospho-N-acetylmuramoyl--N-acetylglucosamine-L-ala-D-glu-meso-2-6-diaminopimeloyl-D-ala-D-ala -> ADP + Phosphate + H+ + Undecaprenyl-diphospho-N-acetylmuramoyl-(N-acetylglucosamine)-L-alanyl-D-glutaminyl-meso-2,6-diaminopimeloyl-D-alanyl-D-alanine | cytosol | 6.3.1.2 | ETHHA_RS02055 | -
UDP-N-acetyl-D-glucosamine:N-acetyl-alpha-D-muramyl(oyl-L-Ala-gamma-D-Glu-L-Lys-D-Ala-D-Ala)-diphosphoundecaprenol 4-beta-N-acetylglucosaminlytransferase | UDP-N-acetylglucosamine + MurAc(oyl-L-Ala-D-gamma-Glu-L-Lys-D-Ala-D-Ala)-diphospho- undecaprenol <-> UDP + Undecaprenyl-diphospho-N-acetylmuramoyl-(N-acetylglucosamine)-L-alanyl-gamma-D-glutamyl-L-lysyl-D-alanyl-D-alanine | cytosol | 2.4.1.227 | ETHHA_RS02370 | -
Undecaprenyl-diphospho-N-acetylmuramoyl-(N-acetylglucosamine)-L-alanyl-gamma-D-glutamyl-L-lysyl-D-alanyl-D-alanine:ammonia ligase (ADP-forming) | ATP + NH3 + Undecaprenyl-diphospho-N-acetylmuramoyl-(N-acetylglucosamine)-L-alanyl-gamma-D-glutamyl-L-lysyl-D-alanyl-D-alanine -> ADP + Phosphate + H+ + Undecaprenyl-diphospho-N-acetylmuramoyl-(N-acetylglucosamine)-L-alanyl-D-isoglutaminyl-L-lysyl-D-alanyl-D-alanine | cytosol | 6.3.5.- | ETHHA_RS02055 | -

Subsystem: Peptidoglycan biosynthesis